Transport, extracellular in Myroides profundi
Subsystem of KBase model GCF_000833025.1, a genome-scale metabolic model of Myroides profundi. It holds 4 reactions and 4 genes.
The model file names no subsystems; reactions are grouped by the subsystem or pathway that their identifiers have in BiGG, VMH, KEGG or MetaCyc, so a group may be only a fragment of its pathway.

1. Na+/Proline-L symporter
   L-Proline [extracellular space] + Na+ [extracellular space] <-> L-Proline [cytosol] + Na+ [cytosol]
   Genes: MPR_RS14695

2. calcium transport in/out via proton antiporter, EC 2.A.19.-.-
   Ca2+ [cytosol] + H+ [extracellular space] <-> Ca2+ [extracellular space] + H+ [cytosol]
   Genes: MPR_RS09390

3. L-lactate reversible transport via proton symport
   H+ [extracellular space] + L-Lactate [extracellular space] <-> H+ [cytosol] + L-Lactate [cytosol]
   Genes: MPR_RS09845

4. L-lysine reversible transport via proton symport
   L-Lysine [extracellular space] + H+ [extracellular space] <-> L-Lysine [cytosol] + H+ [cytosol]
   Genes: MPR_RS07935